One subsystem of Roseibium_suaedae (AuReMe/HoloInteract), a genome-scale metabolic model of Roseibium suaedae: 6 reactions and 10 genes.

- (S)-malate <=> fumarate + H2O in the cytosol. class II fumarate hydratase, encoded by (BUA94_RS06690) or (BUA94_RS12575).
- D-threo-isocitrate + NADP+ <=> 2-oxoglutarate + CO2 + NADPH in the cytosol. NADP-dependent isocitrate dehydrogenase, encoded by (BUA94_RS09395) or (BUA94_RS09365).
- 2-oxoglutarate + CoA + NAD+ => succinyl-CoA + CO2 + NADH in the cytosol. 2-oxoglutarate dehydrogenase complex, encoded by BUA94_RS00890.
- succinate + CoA + ATP <=> succinyl-CoA + ADP + phosphate in the cytosol. succinate--CoA ligase subunit alpha, encoded by (BUA94_RS00880) or (BUA94_RS00885).
- (S)-malate + NAD+ <=> oxaloacetate + NADH + H+ in the cytosol. malate dehydrogenase, encoded by BUA94_RS00875.
- acetyl-CoA + H2O + oxaloacetate => citrate + CoA + H+ in the cytosol. citrate synthase, encoded by (BUA94_RS21825) or (BUA94_RS16490).

Subsystem: TCA cycle I (prokaryotic)